Reactions with no subsystem in Saccharomyces cerevisiae S288C (part 9 of 128)
Subsystem of modelSCE_Humantransferin (edkerk/pcSecYeastSpecies), a genome-scale metabolic model of Saccharomyces cerevisiae S288C. It holds 21260 reactions and 874 genes.

- 3 H2O + YBR038W_M9 -> 3 D-mannose + YBR038W_M8 in the endoplasmic reticulum. YBR038W_ERNG_FLIV_NG_Mns1p_complex ER demanosylation I, no gene assigned.
- H2O + GTP + YBR038W_M8 -> H+ + phosphate + GDP + YBR038W_M8_COP_coated in the endoplasmic reticulum. YBR038W_M8_COPII_TransM_ERGL1B_sec_Sec12p_Sar1p_Sec23p_Sec24p_Bet1p_Bos1p_complex Pre budding complex forming for soluble proteins, no gene assigned.
- 24 H2O + 24 ATP + YBR038W_M9 -> 24 H+ + 24 phosphate + 24 ADP + YBR038W_M9_misf in the endoplasmic reticulum. YBR038W M9 ERAD misfold sec Kar2p complex, no gene assigned.
- YBR038W_M9_misf -> YBR038W_M9_misf_G1 in the endoplasmic reticulum. YBR038W M9 ERAD2B, no gene assigned.
- 3 H2O + YBR038W_M9_misf_G1 -> 3 D-mannose + YBR038W_M9_misf_G2 in the endoplasmic reticulum. YBR038W_M9_ER demanosylation_s_ERAD3A_sec_Mns1p_complex, no gene assigned.
- 3 H2O + YBR038W_M9_misf_G2 -> 3 D-mannose + YBR038W_M9_misf_G3 in the endoplasmic reticulum. YBR038W_M9_ERNG_FL_NG_Htm1p_Pdi1P complex ER demanosylation, no gene assigned.
- YBR038W_M9_misf_G3 -> YBR038W_M9_misf_G4 in the endoplasmic reticulum. YBR038W M9 GPImisfoldII, no gene assigned.
- YBR038W_M9_misf_G4 -> YBR038W_M9_misf_G5 in the endoplasmic reticulum. YBR038W_M9_Survaliancecplx formation of misfoled protein_Yos9p_Hrd3p_Hrd1p_Usa1p_Der1p, no gene assigned.
- YBR038W_M9_misf -> YBR038W_M9_misf2 in the endoplasmic reticulum. YBR038W M9 cycle accumulation, no gene assigned.
- 240 H2O + 240 ATP + YBR038W_M9_misf2 -> 240 H+ + 240 phosphate + 240 ADP + YBR038W_M9_misfolding_acc in the endoplasmic reticulum. YBR038W M9 cycle accumulation sec acc kar2p complex, no gene assigned.
- 4 Glucose(3)Mannose(9)GlucoseNAc(2)-PP-dolichol + YBR041W -> 4 dolichyl phosphate + YBR041W_G3M9 in the endoplasmic reticulum. YBR041W_ERNG_NG_OSTC_complex ER N-glycosylation, no gene assigned.
- 4 H2O + YBR041W_G3M9 -> 4 D-glucose + YBR041W_G2M9 in the endoplasmic reticulum. YBR041W_ERNG_FLI_NG_Cwh41p_complex ER Glycan trimming I, no gene assigned.
- 4 H2O + YBR041W_G2M9 -> 4 D-glucose + YBR041W_G1M9 in the endoplasmic reticulum. YBR041W_ERNG_FLII_NG_Rot2p_complex ER Glycan trimming II, no gene assigned.
- 4 H2O + YBR041W_G1M9 -> 4 D-glucose + YBR041W_M9 in the endoplasmic reticulum. YBR041W_ERNG_FLIII_NG_Rot2p_complex ER Glycan trimming III, no gene assigned.
- 4 H2O + YBR041W_M9 -> 4 D-mannose + YBR041W_M8 in the endoplasmic reticulum. YBR041W_ERNG_FLIV_NG_Mns1p_complex ER demanosylation I, no gene assigned.
- H2O + GTP + YBR041W_M8 -> H+ + phosphate + GDP + YBR041W_M8_COP_coated in the endoplasmic reticulum. YBR041W_M8_COPII_TransM_ERGL1B_sec_Sec12p_Sar1p_Sec23p_Sec24p_Bet1p_Bos1p_complex Pre budding complex forming for soluble proteins, no gene assigned.
- 17 H2O + 17 ATP + YBR041W_M9 -> 17 H+ + 17 phosphate + 17 ADP + YBR041W_M9_misf in the endoplasmic reticulum. YBR041W M9 ERAD misfold sec Kar2p complex, no gene assigned.
- YBR041W_M9_misf -> YBR041W_M9_misf_G1 in the endoplasmic reticulum. YBR041W M9 ERAD2B, no gene assigned.
- 4 H2O + YBR041W_M9_misf_G1 -> 4 D-mannose + YBR041W_M9_misf_G2 in the endoplasmic reticulum. YBR041W_M9_ER demanosylation_s_ERAD3A_sec_Mns1p_complex, no gene assigned.
- 4 H2O + YBR041W_M9_misf_G2 -> 4 D-mannose + YBR041W_M9_misf_G3 in the endoplasmic reticulum. YBR041W_M9_ERNG_FL_NG_Htm1p_Pdi1P complex ER demanosylation, no gene assigned.
- YBR041W_M9_misf_G3 -> YBR041W_M9_misf_G4 in the endoplasmic reticulum. YBR041W M9 GPImisfoldII, no gene assigned.
- YBR041W_M9_misf_G4 -> YBR041W_M9_misf_G5 in the endoplasmic reticulum. YBR041W_M9_Survaliancecplx formation of misfoled protein_Yos9p_Hrd3p_Hrd1p_Usa1p_Der1p, no gene assigned.
- YBR041W_M9_misf -> YBR041W_M9_misf2 in the endoplasmic reticulum. YBR041W M9 cycle accumulation, no gene assigned.
- 170 H2O + 170 ATP + YBR041W_M9_misf2 -> 170 H+ + 170 phosphate + 170 ADP + YBR041W_M9_misfolding_acc in the endoplasmic reticulum. YBR041W M9 cycle accumulation sec acc kar2p complex, no gene assigned.
- 12 Glucose(3)Mannose(9)GlucoseNAc(2)-PP-dolichol + YBR092C -> 12 dolichyl phosphate + YBR092C_G3M9 in the endoplasmic reticulum. YBR092C_ERNG_NG_OSTC_complex ER N-glycosylation, no gene assigned.
- 12 H2O + YBR092C_G3M9 -> 12 D-glucose + YBR092C_G2M9 in the endoplasmic reticulum. YBR092C_ERNG_FLI_NG_Cwh41p_complex ER Glycan trimming I, no gene assigned.
- 12 H2O + YBR092C_G2M9 -> 12 D-glucose + YBR092C_G1M9 in the endoplasmic reticulum. YBR092C_ERNG_FLII_NG_Rot2p_complex ER Glycan trimming II, no gene assigned.
- 12 H2O + YBR092C_G1M9 -> 12 D-glucose + YBR092C_M9 in the endoplasmic reticulum. YBR092C_ERNG_FLIII_NG_Rot2p_complex ER Glycan trimming III, no gene assigned.
- 12 H2O + YBR092C_M9 -> 12 D-mannose + YBR092C_M8 in the endoplasmic reticulum. YBR092C_ERNG_FLIV_NG_Mns1p_complex ER demanosylation I, no gene assigned.
- H2O + GTP + YBR092C_M8 -> H+ + phosphate + GDP + YBR092C_M8_COP_coated in the endoplasmic reticulum. YBR092C_M8_s_COPII_normal_ERGL1A_sec_Sec12p_Sar1p_Sec23p_Sec24p_Erv29p_Bet1p_Bos1p_complex Pre budding complex forming for soluble proteins, no gene assigned.
- 12 H2O + 12 ATP + YBR092C_M9 -> 12 H+ + 12 phosphate + 12 ADP + YBR092C_M9_misf in the endoplasmic reticulum. YBR092C M9 ERAD misfold sec Kar2p complex, no gene assigned.
- YBR092C_M9_misf -> YBR092C_M9_misf_G1 in the endoplasmic reticulum. YBR092C M9 ERAD2B, no gene assigned.
- 12 H2O + YBR092C_M9_misf_G1 -> 12 D-mannose + YBR092C_M9_misf_G2 in the endoplasmic reticulum. YBR092C_M9_ER demanosylation_s_ERAD3A_sec_Mns1p_complex, no gene assigned.
- 12 H2O + YBR092C_M9_misf_G2 -> 12 D-mannose + YBR092C_M9_misf_G3 in the endoplasmic reticulum. YBR092C_M9_ERNG_FL_NG_Htm1p_Pdi1P complex ER demanosylation, no gene assigned.
- YBR092C_M9_misf_G3 -> YBR092C_M9_misf_G4 in the endoplasmic reticulum. YBR092C M9 GPImisfoldII, no gene assigned.
- YBR092C_M9_misf_G4 -> YBR092C_M9_misf_G5 in the endoplasmic reticulum. YBR092C_M9_Survaliancecplx formation of misfoled protein_Yos9p_Hrd3p_Hrd1p_Usa1p_Der1p, no gene assigned.
- YBR092C_M9_misf -> YBR092C_M9_misf2 in the endoplasmic reticulum. YBR092C M9 cycle accumulation, no gene assigned.
- 120 H2O + 120 ATP + YBR092C_M9_misf2 -> 120 H+ + 120 phosphate + 120 ADP + YBR092C_M9_misfolding_acc in the endoplasmic reticulum. YBR092C M9 cycle accumulation sec acc kar2p complex, no gene assigned.
- 12 Glucose(3)Mannose(9)GlucoseNAc(2)-PP-dolichol + YBR093C -> 12 dolichyl phosphate + YBR093C_G3M9 in the endoplasmic reticulum. YBR093C_ERNG_NG_OSTC_complex ER N-glycosylation, no gene assigned.
- 12 H2O + YBR093C_G3M9 -> 12 D-glucose + YBR093C_G2M9 in the endoplasmic reticulum. YBR093C_ERNG_FLI_NG_Cwh41p_complex ER Glycan trimming I, no gene assigned.
- 12 H2O + YBR093C_G2M9 -> 12 D-glucose + YBR093C_G1M9 in the endoplasmic reticulum. YBR093C_ERNG_FLII_NG_Rot2p_complex ER Glycan trimming II, no gene assigned.
- 12 H2O + YBR093C_G1M9 -> 12 D-glucose + YBR093C_M9 in the endoplasmic reticulum. YBR093C_ERNG_FLIII_NG_Rot2p_complex ER Glycan trimming III, no gene assigned.
- 12 H2O + YBR093C_M9 -> 12 D-mannose + YBR093C_M8 in the endoplasmic reticulum. YBR093C_ERNG_FLIV_NG_Mns1p_complex ER demanosylation I, no gene assigned.
- H2O + GTP + YBR093C_M8 -> H+ + phosphate + GDP + YBR093C_M8_COP_coated in the endoplasmic reticulum. YBR093C_M8_s_COPII_normal_ERGL1A_sec_Sec12p_Sar1p_Sec23p_Sec24p_Erv29p_Bet1p_Bos1p_complex Pre budding complex forming for soluble proteins, no gene assigned.
- 12 H2O + 12 ATP + YBR093C_M9 -> 12 H+ + 12 phosphate + 12 ADP + YBR093C_M9_misf in the endoplasmic reticulum. YBR093C M9 ERAD misfold sec Kar2p complex, no gene assigned.
- YBR093C_M9_misf -> YBR093C_M9_misf_G1 in the endoplasmic reticulum. YBR093C M9 ERAD2B, no gene assigned.
- 12 H2O + YBR093C_M9_misf_G1 -> 12 D-mannose + YBR093C_M9_misf_G2 in the endoplasmic reticulum. YBR093C_M9_ER demanosylation_s_ERAD3A_sec_Mns1p_complex, no gene assigned.
- 12 H2O + YBR093C_M9_misf_G2 -> 12 D-mannose + YBR093C_M9_misf_G3 in the endoplasmic reticulum. YBR093C_M9_ERNG_FL_NG_Htm1p_Pdi1P complex ER demanosylation, no gene assigned.
- YBR093C_M9_misf_G3 -> YBR093C_M9_misf_G4 in the endoplasmic reticulum. YBR093C M9 GPImisfoldII, no gene assigned.
- YBR093C_M9_misf_G4 -> YBR093C_M9_misf_G5 in the endoplasmic reticulum. YBR093C_M9_Survaliancecplx formation of misfoled protein_Yos9p_Hrd3p_Hrd1p_Usa1p_Der1p, no gene assigned.
- YBR093C_M9_misf -> YBR093C_M9_misf2 in the endoplasmic reticulum. YBR093C M9 cycle accumulation, no gene assigned.
- 120 H2O + 120 ATP + YBR093C_M9_misf2 -> 120 H+ + 120 phosphate + 120 ADP + YBR093C_M9_misfolding_acc in the endoplasmic reticulum. YBR093C M9 cycle accumulation sec acc kar2p complex, no gene assigned.
- 3 Glucose(3)Mannose(9)GlucoseNAc(2)-PP-dolichol + YBR110W -> 3 dolichyl phosphate + YBR110W_G3M9 in the endoplasmic reticulum. YBR110W_ERNG_NG_OSTC_complex ER N-glycosylation, no gene assigned.
- 3 H2O + YBR110W_G3M9 -> 3 D-glucose + YBR110W_G2M9 in the endoplasmic reticulum. YBR110W_ERNG_FLI_NG_Cwh41p_complex ER Glycan trimming I, no gene assigned.
- 3 H2O + YBR110W_G2M9 -> 3 D-glucose + YBR110W_G1M9 in the endoplasmic reticulum. YBR110W_ERNG_FLII_NG_Rot2p_complex ER Glycan trimming II, no gene assigned.
- 3 H2O + YBR110W_G1M9 -> 3 D-glucose + YBR110W_M9 in the endoplasmic reticulum. YBR110W_ERNG_FLIII_NG_Rot2p_complex ER Glycan trimming III, no gene assigned.
- 3 H2O + YBR110W_M9 -> 3 D-mannose + YBR110W_M8 in the endoplasmic reticulum. YBR110W_ERNG_FLIV_NG_Mns1p_complex ER demanosylation I, no gene assigned.
- H2O + GTP + YBR110W_M8 -> H+ + phosphate + GDP + YBR110W_M8_COP_coated in the endoplasmic reticulum. YBR110W_M8_COPII_TransM_ERGL1B_sec_Sec12p_Sar1p_Sec23p_Sec24p_Bet1p_Bos1p_complex Pre budding complex forming for soluble proteins, no gene assigned.
- 11 H2O + 11 ATP + YBR110W_M9 -> 11 H+ + 11 phosphate + 11 ADP + YBR110W_M9_misf in the endoplasmic reticulum. YBR110W M9 ERAD misfold sec Kar2p complex, no gene assigned.
- YBR110W_M9_misf -> YBR110W_M9_misf_G1 in the endoplasmic reticulum. YBR110W M9 ERAD2B, no gene assigned.
- 3 H2O + YBR110W_M9_misf_G1 -> 3 D-mannose + YBR110W_M9_misf_G2 in the endoplasmic reticulum. YBR110W_M9_ER demanosylation_s_ERAD3A_sec_Mns1p_complex, no gene assigned.
- 3 H2O + YBR110W_M9_misf_G2 -> 3 D-mannose + YBR110W_M9_misf_G3 in the endoplasmic reticulum. YBR110W_M9_ERNG_FL_NG_Htm1p_Pdi1P complex ER demanosylation, no gene assigned.
- YBR110W_M9_misf_G3 -> YBR110W_M9_misf_G4 in the endoplasmic reticulum. YBR110W M9 GPImisfoldII, no gene assigned.
- YBR110W_M9_misf_G4 -> YBR110W_M9_misf_G5 in the endoplasmic reticulum. YBR110W M9 sec Cue1p Ubc6p Ubc7p Hrd1p Hrd3p Der1p complex, no gene assigned.
- YBR110W_M9_misf_G4 -> YBR110W_M9_misf_G5 in the endoplasmic reticulum. YBR110W M9 ERADM2 sec Cue1p Ubc6p Ubc7p Doa10p complex, no gene assigned.
- YBR110W_M9_misf -> YBR110W_M9_misf2 in the endoplasmic reticulum. YBR110W M9 cycle accumulation, no gene assigned.
- 110 H2O + 110 ATP + YBR110W_M9_misf2 -> 110 H+ + 110 phosphate + 110 ADP + YBR110W_M9_misfolding_acc in the endoplasmic reticulum. YBR110W M9 cycle accumulation sec acc kar2p complex, no gene assigned.
- 11 Glucose(3)Mannose(9)GlucoseNAc(2)-PP-dolichol + YBR229C -> 11 dolichyl phosphate + YBR229C_G3M9 in the endoplasmic reticulum. YBR229C_ERNG_NG_OSTC_complex ER N-glycosylation, no gene assigned.
- 11 H2O + YBR229C_G3M9 -> 11 D-glucose + YBR229C_G2M9 in the endoplasmic reticulum. YBR229C_ERNG_FLI_NG_Cwh41p_complex ER Glycan trimming I, no gene assigned.
- 11 H2O + YBR229C_G2M9 -> 11 D-glucose + YBR229C_G1M9 in the endoplasmic reticulum. YBR229C_ERNG_FLII_NG_Rot2p_complex ER Glycan trimming II, no gene assigned.
- 11 H2O + YBR229C_G1M9 -> 11 D-glucose + YBR229C_M9 in the endoplasmic reticulum. YBR229C_ERNG_FLIII_NG_Rot2p_complex ER Glycan trimming III, no gene assigned.
- 11 H2O + YBR229C_M9 -> 11 D-mannose + YBR229C_M8 in the endoplasmic reticulum. YBR229C_ERNG_FLIV_NG_Mns1p_complex ER demanosylation I, no gene assigned.
- H2O + GTP + YBR229C_M8 -> H+ + phosphate + GDP + YBR229C_M8_COP_coated in the endoplasmic reticulum. YBR229C_M8_s_COPII_normal_ERGL1A_sec_Sec12p_Sar1p_Sec23p_Sec24p_Erv29p_Bet1p_Bos1p_complex Pre budding complex forming for soluble proteins, no gene assigned.
- 24 H2O + 24 ATP + YBR229C_M9 -> 24 H+ + 24 phosphate + 24 ADP + YBR229C_M9_misf in the endoplasmic reticulum. YBR229C M9 ERAD misfold sec Kar2p complex, no gene assigned.
- YBR229C_M9_misf -> YBR229C_M9_misf_G1 in the endoplasmic reticulum. YBR229C M9 ERAD2B, no gene assigned.
- 11 H2O + YBR229C_M9_misf_G1 -> 11 D-mannose + YBR229C_M9_misf_G2 in the endoplasmic reticulum. YBR229C_M9_ER demanosylation_s_ERAD3A_sec_Mns1p_complex, no gene assigned.
- 11 H2O + YBR229C_M9_misf_G2 -> 11 D-mannose + YBR229C_M9_misf_G3 in the endoplasmic reticulum. YBR229C_M9_ERNG_FL_NG_Htm1p_Pdi1P complex ER demanosylation, no gene assigned.
- YBR229C_M9_misf_G3 -> YBR229C_M9_misf_G4 in the endoplasmic reticulum. YBR229C M9 GPImisfoldII, no gene assigned.
- YBR229C_M9_misf_G4 -> YBR229C_M9_misf_G5 in the endoplasmic reticulum. YBR229C_M9_Survaliancecplx formation of misfoled protein_Yos9p_Hrd3p_Hrd1p_Usa1p_Der1p, no gene assigned.
- YBR229C_M9_misf -> YBR229C_M9_misf2 in the endoplasmic reticulum. YBR229C M9 cycle accumulation, no gene assigned.
- 240 H2O + 240 ATP + YBR229C_M9_misf2 -> 240 H+ + 240 phosphate + 240 ADP + YBR229C_M9_misfolding_acc in the endoplasmic reticulum. YBR229C M9 cycle accumulation sec acc kar2p complex, no gene assigned.
- Glucose(3)Mannose(9)GlucoseNAc(2)-PP-dolichol + YBR241C -> dolichyl phosphate + YBR241C_G3M9 in the endoplasmic reticulum. YBR241C_ERNG_NG_OSTC_complex ER N-glycosylation, no gene assigned.
- H2O + YBR241C_G3M9 -> D-glucose + YBR241C_G2M9 in the endoplasmic reticulum. YBR241C_ERNG_FLI_NG_Cwh41p_complex ER Glycan trimming I, no gene assigned.
- H2O + YBR241C_G2M9 -> D-glucose + YBR241C_G1M9 in the endoplasmic reticulum. YBR241C_ERNG_FLII_NG_Rot2p_complex ER Glycan trimming II, no gene assigned.
- H2O + YBR241C_G1M9 -> D-glucose + YBR241C_M9 in the endoplasmic reticulum. YBR241C_ERNG_FLIII_NG_Rot2p_complex ER Glycan trimming III, no gene assigned.
- H2O + YBR241C_M9 -> D-mannose + YBR241C_M8 in the endoplasmic reticulum. YBR241C_ERNG_FLIV_NG_Mns1p_complex ER demanosylation I, no gene assigned.
- H2O + GTP + YBR241C_M8 -> H+ + phosphate + GDP + YBR241C_M8_COP_coated in the endoplasmic reticulum. YBR241C_M8_COPII_TransM_ERGL1B_sec_Sec12p_Sar1p_Sec23p_Sec24p_Bet1p_Bos1p_complex Pre budding complex forming for soluble proteins, no gene assigned.
- 12 H2O + 12 ATP + YBR241C_M9 -> 12 H+ + 12 phosphate + 12 ADP + YBR241C_M9_misf in the endoplasmic reticulum. YBR241C M9 ERAD misfold sec Kar2p complex, no gene assigned.
- YBR241C_M9_misf -> YBR241C_M9_misf_G1 in the endoplasmic reticulum. YBR241C M9 ERAD2B, no gene assigned.
- H2O + YBR241C_M9_misf_G1 -> D-mannose + YBR241C_M9_misf_G2 in the endoplasmic reticulum. YBR241C_M9_ER demanosylation_s_ERAD3A_sec_Mns1p_complex, no gene assigned.
- H2O + YBR241C_M9_misf_G2 -> D-mannose + YBR241C_M9_misf_G3 in the endoplasmic reticulum. YBR241C_M9_ERNG_FL_NG_Htm1p_Pdi1P complex ER demanosylation, no gene assigned.
- YBR241C_M9_misf_G3 -> YBR241C_M9_misf_G4 in the endoplasmic reticulum. YBR241C M9 GPImisfoldII, no gene assigned.
- YBR241C_M9_misf_G4 -> YBR241C_M9_misf_G5 in the endoplasmic reticulum. YBR241C_M9_Survaliancecplx formation of misfoled protein_Yos9p_Hrd3p_Hrd1p_Usa1p_Der1p, no gene assigned.
- YBR241C_M9_misf -> YBR241C_M9_misf2 in the endoplasmic reticulum. YBR241C M9 cycle accumulation, no gene assigned.
- 120 H2O + 120 ATP + YBR241C_M9_misf2 -> 120 H+ + 120 phosphate + 120 ADP + YBR241C_M9_misfolding_acc in the endoplasmic reticulum. YBR241C M9 cycle accumulation sec acc kar2p complex, no gene assigned.
- Glucose(3)Mannose(9)GlucoseNAc(2)-PP-dolichol + YBR293W -> dolichyl phosphate + YBR293W_G3M9 in the endoplasmic reticulum. YBR293W_ERNG_NG_OSTC_complex ER N-glycosylation, no gene assigned.
- H2O + YBR293W_G3M9 -> D-glucose + YBR293W_G2M9 in the endoplasmic reticulum. YBR293W_ERNG_FLI_NG_Cwh41p_complex ER Glycan trimming I, no gene assigned.
- H2O + YBR293W_G2M9 -> D-glucose + YBR293W_G1M9 in the endoplasmic reticulum. YBR293W_ERNG_FLII_NG_Rot2p_complex ER Glycan trimming II, no gene assigned.
- H2O + YBR293W_G1M9 -> D-glucose + YBR293W_M9 in the endoplasmic reticulum. YBR293W_ERNG_FLIII_NG_Rot2p_complex ER Glycan trimming III, no gene assigned.
- H2O + YBR293W_M9 -> D-mannose + YBR293W_M8 in the endoplasmic reticulum. YBR293W_ERNG_FLIV_NG_Mns1p_complex ER demanosylation I, no gene assigned.
- H2O + GTP + YBR293W_M8 -> H+ + phosphate + GDP + YBR293W_M8_COP_coated in the endoplasmic reticulum. YBR293W_M8_COPII_TransM_ERGL1B_sec_Sec12p_Sar1p_Sec23p_Sec24p_Bet1p_Bos1p_complex Pre budding complex forming for soluble proteins, no gene assigned.
- 12 H2O + 12 ATP + YBR293W_M9 -> 12 H+ + 12 phosphate + 12 ADP + YBR293W_M9_misf in the endoplasmic reticulum. YBR293W M9 ERAD misfold sec Kar2p complex, no gene assigned.
- YBR293W_M9_misf -> YBR293W_M9_misf_G1 in the endoplasmic reticulum. YBR293W M9 ERAD2B, no gene assigned.
- H2O + YBR293W_M9_misf_G1 -> D-mannose + YBR293W_M9_misf_G2 in the endoplasmic reticulum. YBR293W_M9_ER demanosylation_s_ERAD3A_sec_Mns1p_complex, no gene assigned.
- H2O + YBR293W_M9_misf_G2 -> D-mannose + YBR293W_M9_misf_G3 in the endoplasmic reticulum. YBR293W_M9_ERNG_FL_NG_Htm1p_Pdi1P complex ER demanosylation, no gene assigned.
- YBR293W_M9_misf_G3 -> YBR293W_M9_misf_G4 in the endoplasmic reticulum. YBR293W M9 GPImisfoldII, no gene assigned.
- YBR293W_M9_misf_G4 -> YBR293W_M9_misf_G5 in the endoplasmic reticulum. YBR293W_M9_Survaliancecplx formation of misfoled protein_Yos9p_Hrd3p_Hrd1p_Usa1p_Der1p, no gene assigned.
- YBR293W_M9_misf -> YBR293W_M9_misf2 in the endoplasmic reticulum. YBR293W M9 cycle accumulation, no gene assigned.
- 120 H2O + 120 ATP + YBR293W_M9_misf2 -> 120 H+ + 120 phosphate + 120 ADP + YBR293W_M9_misfolding_acc in the endoplasmic reticulum. YBR293W M9 cycle accumulation sec acc kar2p complex, no gene assigned.
- 7 Glucose(3)Mannose(9)GlucoseNAc(2)-PP-dolichol + YBR294W -> 7 dolichyl phosphate + YBR294W_G3M9 in the endoplasmic reticulum. YBR294W_ERNG_NG_OSTC_complex ER N-glycosylation, no gene assigned.
- 7 H2O + YBR294W_G3M9 -> 7 D-glucose + YBR294W_G2M9 in the endoplasmic reticulum. YBR294W_ERNG_FLI_NG_Cwh41p_complex ER Glycan trimming I, no gene assigned.
- 7 H2O + YBR294W_G2M9 -> 7 D-glucose + YBR294W_G1M9 in the endoplasmic reticulum. YBR294W_ERNG_FLII_NG_Rot2p_complex ER Glycan trimming II, no gene assigned.
- 7 H2O + YBR294W_G1M9 -> 7 D-glucose + YBR294W_M9 in the endoplasmic reticulum. YBR294W_ERNG_FLIII_NG_Rot2p_complex ER Glycan trimming III, no gene assigned.
- 7 H2O + YBR294W_M9 -> 7 D-mannose + YBR294W_M8 in the endoplasmic reticulum. YBR294W_ERNG_FLIV_NG_Mns1p_complex ER demanosylation I, no gene assigned.
- H2O + GTP + YBR294W_M8 -> H+ + phosphate + GDP + YBR294W_M8_COP_coated in the endoplasmic reticulum. YBR294W_M8_COPII_TransM_ERGL1B_sec_Sec12p_Sar1p_Sec23p_Sec24p_Bet1p_Bos1p_complex Pre budding complex forming for soluble proteins, no gene assigned.
- 22 H2O + 22 ATP + YBR294W_M9 -> 22 H+ + 22 phosphate + 22 ADP + YBR294W_M9_misf in the endoplasmic reticulum. YBR294W M9 ERAD misfold sec Kar2p complex, no gene assigned.
- YBR294W_M9_misf -> YBR294W_M9_misf_G1 in the endoplasmic reticulum. YBR294W M9 ERAD2B, no gene assigned.
- 7 H2O + YBR294W_M9_misf_G1 -> 7 D-mannose + YBR294W_M9_misf_G2 in the endoplasmic reticulum. YBR294W_M9_ER demanosylation_s_ERAD3A_sec_Mns1p_complex, no gene assigned.
- 7 H2O + YBR294W_M9_misf_G2 -> 7 D-mannose + YBR294W_M9_misf_G3 in the endoplasmic reticulum. YBR294W_M9_ERNG_FL_NG_Htm1p_Pdi1P complex ER demanosylation, no gene assigned.
- YBR294W_M9_misf_G3 -> YBR294W_M9_misf_G4 in the endoplasmic reticulum. YBR294W M9 GPImisfoldII, no gene assigned.
- YBR294W_M9_misf_G4 -> YBR294W_M9_misf_G5 in the endoplasmic reticulum. YBR294W_M9_Survaliancecplx formation of misfoled protein_Yos9p_Hrd3p_Hrd1p_Usa1p_Der1p, no gene assigned.
- YBR294W_M9_misf -> YBR294W_M9_misf2 in the endoplasmic reticulum. YBR294W M9 cycle accumulation, no gene assigned.
- 220 H2O + 220 ATP + YBR294W_M9_misf2 -> 220 H+ + 220 phosphate + 220 ADP + YBR294W_M9_misfolding_acc in the endoplasmic reticulum. YBR294W M9 cycle accumulation sec acc kar2p complex, no gene assigned.
- 5 Glucose(3)Mannose(9)GlucoseNAc(2)-PP-dolichol + YCL043C_DSB -> 5 dolichyl phosphate + YCL043C_DSB_G3M9 in the endoplasmic reticulum. YCL043C_DSB_ERNG_NG_OSTC_complex ER N-glycosylation, no gene assigned.
- 5 H2O + YCL043C_DSB_G3M9 -> 5 D-glucose + YCL043C_DSB_G2M9 in the endoplasmic reticulum. YCL043C_DSB_ERNG_FLI_NG_Cwh41p_complex ER Glycan trimming I, no gene assigned.
- 5 H2O + YCL043C_DSB_G2M9 -> 5 D-glucose + YCL043C_DSB_G1M9 in the endoplasmic reticulum. YCL043C_DSB_ERNG_FLII_NG_Rot2p_complex ER Glycan trimming II, no gene assigned.
- 5 H2O + YCL043C_DSB_G1M9 -> 5 D-glucose + YCL043C_DSB_M9 in the endoplasmic reticulum. YCL043C_DSB_ERNG_FLIII_NG_Rot2p_complex ER Glycan trimming III, no gene assigned.
- 5 H2O + YCL043C_DSB_M9 -> 5 D-mannose + YCL043C_DSB_M8 in the endoplasmic reticulum. YCL043C_DSB_ERNG_FLIV_NG_Mns1p_complex ER demanosylation I, no gene assigned.
- H2O + GTP + YCL043C_DSB_M8 -> H+ + phosphate + GDP + YCL043C_DSB_M8_COP_coated in the endoplasmic reticulum. YCL043C_DSB_M8_s_COPII_normal_ERGL1A_sec_Sec12p_Sar1p_Sec23p_Sec24p_Erv29p_Bet1p_Bos1p_complex Pre budding complex forming for soluble proteins, no gene assigned.
- 13 H2O + 13 ATP + YCL043C_DSB_M9 -> 13 H+ + 13 phosphate + 13 ADP + YCL043C_DSB_M9_misf in the endoplasmic reticulum. YCL043C DSB M9 ERAD misfold sec Kar2p complex, no gene assigned.
- 4 glutathione + YCL043C_DSB_M9_misf -> 4 H+ + 2 glutathione disulfide + YCL043C_DSB_M9_misf_G1 in the endoplasmic reticulum. YCL043C DSB M9 ERAD2A sec Pdi1p complex, no gene assigned.
- 5 H2O + YCL043C_DSB_M9_misf_G1 -> 5 D-mannose + YCL043C_DSB_M9_misf_G2 in the endoplasmic reticulum. YCL043C_DSB_M9_ER demanosylation_s_ERAD3A_sec_Mns1p_complex, no gene assigned.
- 5 H2O + YCL043C_DSB_M9_misf_G2 -> 5 D-mannose + YCL043C_DSB_M9_misf_G3 in the endoplasmic reticulum. YCL043C_DSB_M9_ERNG_FL_NG_Htm1p_Pdi1P complex ER demanosylation, no gene assigned.
- YCL043C_DSB_M9_misf_G3 -> YCL043C_DSB_M9_misf_G4 in the endoplasmic reticulum. YCL043C DSB M9 GPImisfoldII, no gene assigned.
- YCL043C_DSB_M9_misf_G4 -> YCL043C_DSB_M9_misf_G5 in the endoplasmic reticulum. YCL043C_DSB_M9_Survaliancecplx formation of misfoled protein_Yos9p_Hrd3p_Hrd1p_Usa1p_Der1p, no gene assigned.
- 20 oxygen + 40 glutathione + YCL043C_DSB_M9_misf -> 20 glutathione disulfide + 20 hydrogen peroxide + YCL043C_DSB_M9_misf2 in the endoplasmic reticulum. YCL043C DSB M9 cycle accumulation sec pdi1p ero1p complex, no gene assigned.
- 130 H2O + 130 ATP + YCL043C_DSB_M9_misf2 -> 130 H+ + 130 phosphate + 130 ADP + YCL043C_DSB_M9_misfolding_acc in the endoplasmic reticulum. YCL043C DSB M9 cycle accumulation sec acc kar2p complex, no gene assigned.
- 5 Glucose(3)Mannose(9)GlucoseNAc(2)-PP-dolichol + YCL052C -> 5 dolichyl phosphate + YCL052C_G3M9 in the endoplasmic reticulum. YCL052C_ERNG_NG_OSTC_complex ER N-glycosylation, no gene assigned.
- 5 H2O + YCL052C_G3M9 -> 5 D-glucose + YCL052C_G2M9 in the endoplasmic reticulum. YCL052C_ERNG_FLI_NG_Cwh41p_complex ER Glycan trimming I, no gene assigned.
- 5 H2O + YCL052C_G2M9 -> 5 D-glucose + YCL052C_G1M9 in the endoplasmic reticulum. YCL052C_ERNG_FLII_NG_Rot2p_complex ER Glycan trimming II, no gene assigned.
- 5 H2O + YCL052C_G1M9 -> 5 D-glucose + YCL052C_M9 in the endoplasmic reticulum. YCL052C_ERNG_FLIII_NG_Rot2p_complex ER Glycan trimming III, no gene assigned.
- 5 H2O + YCL052C_M9 -> 5 D-mannose + YCL052C_M8 in the endoplasmic reticulum. YCL052C_ERNG_FLIV_NG_Mns1p_complex ER demanosylation I, no gene assigned.
- H2O + GTP + YCL052C_M8 -> H+ + phosphate + GDP + YCL052C_M8_COP_coated in the endoplasmic reticulum. YCL052C_M8_COPII_TransM_ERGL1B_sec_Sec12p_Sar1p_Sec23p_Sec24p_Bet1p_Bos1p_complex Pre budding complex forming for soluble proteins, no gene assigned.
- 10 H2O + 10 ATP + YCL052C_M9 -> 10 H+ + 10 phosphate + 10 ADP + YCL052C_M9_misf in the endoplasmic reticulum. YCL052C M9 ERAD misfold sec Kar2p complex, no gene assigned.
- YCL052C_M9_misf -> YCL052C_M9_misf_G1 in the endoplasmic reticulum. YCL052C M9 ERAD2B, no gene assigned.
- 5 H2O + YCL052C_M9_misf_G1 -> 5 D-mannose + YCL052C_M9_misf_G2 in the endoplasmic reticulum. YCL052C_M9_ER demanosylation_s_ERAD3A_sec_Mns1p_complex, no gene assigned.
- 5 H2O + YCL052C_M9_misf_G2 -> 5 D-mannose + YCL052C_M9_misf_G3 in the endoplasmic reticulum. YCL052C_M9_ERNG_FL_NG_Htm1p_Pdi1P complex ER demanosylation, no gene assigned.
- YCL052C_M9_misf_G3 -> YCL052C_M9_misf_G4 in the endoplasmic reticulum. YCL052C M9 GPImisfoldII, no gene assigned.
- YCL052C_M9_misf_G4 -> YCL052C_M9_misf_G5 in the endoplasmic reticulum. YCL052C M9 sec Cue1p Ubc6p Ubc7p Hrd1p Hrd3p Der1p complex, no gene assigned.
- YCL052C_M9_misf_G4 -> YCL052C_M9_misf_G5 in the endoplasmic reticulum. YCL052C M9 ERADM2 sec Cue1p Ubc6p Ubc7p Doa10p complex, no gene assigned.
- YCL052C_M9_misf -> YCL052C_M9_misf2 in the endoplasmic reticulum. YCL052C M9 cycle accumulation, no gene assigned.
- 100 H2O + 100 ATP + YCL052C_M9_misf2 -> 100 H+ + 100 phosphate + 100 ADP + YCL052C_M9_misfolding_acc in the endoplasmic reticulum. YCL052C M9 cycle accumulation sec acc kar2p complex, no gene assigned.
- Glucose(3)Mannose(9)GlucoseNAc(2)-PP-dolichol + YCL069W -> dolichyl phosphate + YCL069W_G3M9 in the endoplasmic reticulum. YCL069W_ERNG_NG_OSTC_complex ER N-glycosylation, no gene assigned.
- H2O + YCL069W_G3M9 -> D-glucose + YCL069W_G2M9 in the endoplasmic reticulum. YCL069W_ERNG_FLI_NG_Cwh41p_complex ER Glycan trimming I, no gene assigned.
- H2O + YCL069W_G2M9 -> D-glucose + YCL069W_G1M9 in the endoplasmic reticulum. YCL069W_ERNG_FLII_NG_Rot2p_complex ER Glycan trimming II, no gene assigned.
- H2O + YCL069W_G1M9 -> D-glucose + YCL069W_M9 in the endoplasmic reticulum. YCL069W_ERNG_FLIII_NG_Rot2p_complex ER Glycan trimming III, no gene assigned.
- H2O + YCL069W_M9 -> D-mannose + YCL069W_M8 in the endoplasmic reticulum. YCL069W_ERNG_FLIV_NG_Mns1p_complex ER demanosylation I, no gene assigned.
- H2O + GTP + YCL069W_M8 -> H+ + phosphate + GDP + YCL069W_M8_COP_coated in the endoplasmic reticulum. YCL069W_M8_COPII_TransM_ERGL1B_sec_Sec12p_Sar1p_Sec23p_Sec24p_Bet1p_Bos1p_complex Pre budding complex forming for soluble proteins, no gene assigned.
- 11 H2O + 11 ATP + YCL069W_M9 -> 11 H+ + 11 phosphate + 11 ADP + YCL069W_M9_misf in the endoplasmic reticulum. YCL069W M9 ERAD misfold sec Kar2p complex, no gene assigned.
- YCL069W_M9_misf -> YCL069W_M9_misf_G1 in the endoplasmic reticulum. YCL069W M9 ERAD2B, no gene assigned.
- H2O + YCL069W_M9_misf_G1 -> D-mannose + YCL069W_M9_misf_G2 in the endoplasmic reticulum. YCL069W_M9_ER demanosylation_s_ERAD3A_sec_Mns1p_complex, no gene assigned.
- H2O + YCL069W_M9_misf_G2 -> D-mannose + YCL069W_M9_misf_G3 in the endoplasmic reticulum. YCL069W_M9_ERNG_FL_NG_Htm1p_Pdi1P complex ER demanosylation, no gene assigned.
- YCL069W_M9_misf_G3 -> YCL069W_M9_misf_G4 in the endoplasmic reticulum. YCL069W M9 GPImisfoldII, no gene assigned.
- YCL069W_M9_misf_G4 -> YCL069W_M9_misf_G5 in the endoplasmic reticulum. YCL069W_M9_Survaliancecplx formation of misfoled protein_Yos9p_Hrd3p_Hrd1p_Usa1p_Der1p, no gene assigned.
- YCL069W_M9_misf -> YCL069W_M9_misf2 in the endoplasmic reticulum. YCL069W M9 cycle accumulation, no gene assigned.
- 110 H2O + 110 ATP + YCL069W_M9_misf2 -> 110 H+ + 110 phosphate + 110 ADP + YCL069W_M9_misfolding_acc in the endoplasmic reticulum. YCL069W M9 cycle accumulation sec acc kar2p complex, no gene assigned.
- 5 Glucose(3)Mannose(9)GlucoseNAc(2)-PP-dolichol + YCR011C -> 5 dolichyl phosphate + YCR011C_G3M9 in the endoplasmic reticulum. YCR011C_ERNG_NG_OSTC_complex ER N-glycosylation, no gene assigned.
- 5 H2O + YCR011C_G3M9 -> 5 D-glucose + YCR011C_G2M9 in the endoplasmic reticulum. YCR011C_ERNG_FLI_NG_Cwh41p_complex ER Glycan trimming I, no gene assigned.
- 5 H2O + YCR011C_G2M9 -> 5 D-glucose + YCR011C_G1M9 in the endoplasmic reticulum. YCR011C_ERNG_FLII_NG_Rot2p_complex ER Glycan trimming II, no gene assigned.
- 5 H2O + YCR011C_G1M9 -> 5 D-glucose + YCR011C_M9 in the endoplasmic reticulum. YCR011C_ERNG_FLIII_NG_Rot2p_complex ER Glycan trimming III, no gene assigned.
- 5 H2O + YCR011C_M9 -> 5 D-mannose + YCR011C_M8 in the endoplasmic reticulum. YCR011C_ERNG_FLIV_NG_Mns1p_complex ER demanosylation I, no gene assigned.
- H2O + GTP + YCR011C_M8 -> H+ + phosphate + GDP + YCR011C_M8_COP_coated in the endoplasmic reticulum. YCR011C_M8_COPII_TransM_ERGL1B_sec_Sec12p_Sar1p_Sec23p_Sec24p_Bet1p_Bos1p_complex Pre budding complex forming for soluble proteins, no gene assigned.
- 26 H2O + 26 ATP + YCR011C_M9 -> 26 H+ + 26 phosphate + 26 ADP + YCR011C_M9_misf in the endoplasmic reticulum. YCR011C M9 ERAD misfold sec Kar2p complex, no gene assigned.
- YCR011C_M9_misf -> YCR011C_M9_misf_G1 in the endoplasmic reticulum. YCR011C M9 ERAD2B, no gene assigned.
- 5 H2O + YCR011C_M9_misf_G1 -> 5 D-mannose + YCR011C_M9_misf_G2 in the endoplasmic reticulum. YCR011C_M9_ER demanosylation_s_ERAD3A_sec_Mns1p_complex, no gene assigned.
- 5 H2O + YCR011C_M9_misf_G2 -> 5 D-mannose + YCR011C_M9_misf_G3 in the endoplasmic reticulum. YCR011C_M9_ERNG_FL_NG_Htm1p_Pdi1P complex ER demanosylation, no gene assigned.
- YCR011C_M9_misf_G3 -> YCR011C_M9_misf_G4 in the endoplasmic reticulum. YCR011C M9 GPImisfoldII, no gene assigned.
- YCR011C_M9_misf_G4 -> YCR011C_M9_misf_G5 in the endoplasmic reticulum. YCR011C_M9_Survaliancecplx formation of misfoled protein_Yos9p_Hrd3p_Hrd1p_Usa1p_Der1p, no gene assigned.
- YCR011C_M9_misf -> YCR011C_M9_misf2 in the endoplasmic reticulum. YCR011C M9 cycle accumulation, no gene assigned.
- 260 H2O + 260 ATP + YCR011C_M9_misf2 -> 260 H+ + 260 phosphate + 260 ADP + YCR011C_M9_misfolding_acc in the endoplasmic reticulum. YCR011C M9 cycle accumulation sec acc kar2p complex, no gene assigned.
- 3 Glucose(3)Mannose(9)GlucoseNAc(2)-PP-dolichol + YCR037C -> 3 dolichyl phosphate + YCR037C_G3M9 in the endoplasmic reticulum. YCR037C_ERNG_NG_OSTC_complex ER N-glycosylation, no gene assigned.
- 3 H2O + YCR037C_G3M9 -> 3 D-glucose + YCR037C_G2M9 in the endoplasmic reticulum. YCR037C_ERNG_FLI_NG_Cwh41p_complex ER Glycan trimming I, no gene assigned.
- 3 H2O + YCR037C_G2M9 -> 3 D-glucose + YCR037C_G1M9 in the endoplasmic reticulum. YCR037C_ERNG_FLII_NG_Rot2p_complex ER Glycan trimming II, no gene assigned.
- 3 H2O + YCR037C_G1M9 -> 3 D-glucose + YCR037C_M9 in the endoplasmic reticulum. YCR037C_ERNG_FLIII_NG_Rot2p_complex ER Glycan trimming III, no gene assigned.
- 3 H2O + YCR037C_M9 -> 3 D-mannose + YCR037C_M8 in the endoplasmic reticulum. YCR037C_ERNG_FLIV_NG_Mns1p_complex ER demanosylation I, no gene assigned.
- H2O + GTP + YCR037C_M8 -> H+ + phosphate + GDP + YCR037C_M8_COP_coated in the endoplasmic reticulum. YCR037C_M8_COPII_TransM_ERGL1B_sec_Sec12p_Sar1p_Sec23p_Sec24p_Bet1p_Bos1p_complex Pre budding complex forming for soluble proteins, no gene assigned.
- 23 H2O + 23 ATP + YCR037C_M9 -> 23 H+ + 23 phosphate + 23 ADP + YCR037C_M9_misf in the endoplasmic reticulum. YCR037C M9 ERAD misfold sec Kar2p complex, no gene assigned.
- YCR037C_M9_misf -> YCR037C_M9_misf_G1 in the endoplasmic reticulum. YCR037C M9 ERAD2B, no gene assigned.
- 3 H2O + YCR037C_M9_misf_G1 -> 3 D-mannose + YCR037C_M9_misf_G2 in the endoplasmic reticulum. YCR037C_M9_ER demanosylation_s_ERAD3A_sec_Mns1p_complex, no gene assigned.
- 3 H2O + YCR037C_M9_misf_G2 -> 3 D-mannose + YCR037C_M9_misf_G3 in the endoplasmic reticulum. YCR037C_M9_ERNG_FL_NG_Htm1p_Pdi1P complex ER demanosylation, no gene assigned.
- YCR037C_M9_misf_G3 -> YCR037C_M9_misf_G4 in the endoplasmic reticulum. YCR037C M9 GPImisfoldII, no gene assigned.
- YCR037C_M9_misf_G4 -> YCR037C_M9_misf_G5 in the endoplasmic reticulum. YCR037C_M9_Survaliancecplx formation of misfoled protein_Yos9p_Hrd3p_Hrd1p_Usa1p_Der1p, no gene assigned.
- YCR037C_M9_misf -> YCR037C_M9_misf2 in the endoplasmic reticulum. YCR037C M9 cycle accumulation, no gene assigned.
- 230 H2O + 230 ATP + YCR037C_M9_misf2 -> 230 H+ + 230 phosphate + 230 ADP + YCR037C_M9_misfolding_acc in the endoplasmic reticulum. YCR037C M9 cycle accumulation sec acc kar2p complex, no gene assigned.
- 3 Glucose(3)Mannose(9)GlucoseNAc(2)-PP-dolichol + YCR068W -> 3 dolichyl phosphate + YCR068W_G3M9 in the endoplasmic reticulum. YCR068W_ERNG_NG_OSTC_complex ER N-glycosylation, no gene assigned.
- 3 H2O + YCR068W_G3M9 -> 3 D-glucose + YCR068W_G2M9 in the endoplasmic reticulum. YCR068W_ERNG_FLI_NG_Cwh41p_complex ER Glycan trimming I, no gene assigned.
- 3 H2O + YCR068W_G2M9 -> 3 D-glucose + YCR068W_G1M9 in the endoplasmic reticulum. YCR068W_ERNG_FLII_NG_Rot2p_complex ER Glycan trimming II, no gene assigned.
- 3 H2O + YCR068W_G1M9 -> 3 D-glucose + YCR068W_M9 in the endoplasmic reticulum. YCR068W_ERNG_FLIII_NG_Rot2p_complex ER Glycan trimming III, no gene assigned.
- 3 H2O + YCR068W_M9 -> 3 D-mannose + YCR068W_M8 in the endoplasmic reticulum. YCR068W_ERNG_FLIV_NG_Mns1p_complex ER demanosylation I, no gene assigned.
- H2O + GTP + YCR068W_M8 -> H+ + phosphate + GDP + YCR068W_M8_COP_coated in the endoplasmic reticulum. YCR068W_M8_COPII_TransM_ERGL1B_sec_Sec12p_Sar1p_Sec23p_Sec24p_Bet1p_Bos1p_complex Pre budding complex forming for soluble proteins, no gene assigned.
- 13 H2O + 13 ATP + YCR068W_M9 -> 13 H+ + 13 phosphate + 13 ADP + YCR068W_M9_misf in the endoplasmic reticulum. YCR068W M9 ERAD misfold sec Kar2p complex, no gene assigned.
- YCR068W_M9_misf -> YCR068W_M9_misf_G1 in the endoplasmic reticulum. YCR068W M9 ERAD2B, no gene assigned.
- 3 H2O + YCR068W_M9_misf_G1 -> 3 D-mannose + YCR068W_M9_misf_G2 in the endoplasmic reticulum. YCR068W_M9_ER demanosylation_s_ERAD3A_sec_Mns1p_complex, no gene assigned.
- 3 H2O + YCR068W_M9_misf_G2 -> 3 D-mannose + YCR068W_M9_misf_G3 in the endoplasmic reticulum. YCR068W_M9_ERNG_FL_NG_Htm1p_Pdi1P complex ER demanosylation, no gene assigned.
- YCR068W_M9_misf_G3 -> YCR068W_M9_misf_G4 in the endoplasmic reticulum. YCR068W M9 GPImisfoldII, no gene assigned.
- YCR068W_M9_misf_G4 -> YCR068W_M9_misf_G5 in the endoplasmic reticulum. YCR068W M9 sec Cue1p Ubc6p Ubc7p Hrd1p Hrd3p Der1p complex, no gene assigned.
- YCR068W_M9_misf_G4 -> YCR068W_M9_misf_G5 in the endoplasmic reticulum. YCR068W M9 ERADM2 sec Cue1p Ubc6p Ubc7p Doa10p complex, no gene assigned.
- YCR068W_M9_misf -> YCR068W_M9_misf2 in the endoplasmic reticulum. YCR068W M9 cycle accumulation, no gene assigned.
- 130 H2O + 130 ATP + YCR068W_M9_misf2 -> 130 H+ + 130 phosphate + 130 ADP + YCR068W_M9_misfolding_acc in the endoplasmic reticulum. YCR068W M9 cycle accumulation sec acc kar2p complex, no gene assigned.
- Glucose(3)Mannose(9)GlucoseNAc(2)-PP-dolichol + YCR075C -> dolichyl phosphate + YCR075C_G3M9 in the endoplasmic reticulum. YCR075C_ERNG_NG_OSTC_complex ER N-glycosylation, no gene assigned.
- H2O + YCR075C_G3M9 -> D-glucose + YCR075C_G2M9 in the endoplasmic reticulum. YCR075C_ERNG_FLI_NG_Cwh41p_complex ER Glycan trimming I, no gene assigned.
- H2O + YCR075C_G2M9 -> D-glucose + YCR075C_G1M9 in the endoplasmic reticulum. YCR075C_ERNG_FLII_NG_Rot2p_complex ER Glycan trimming II, no gene assigned.
- H2O + YCR075C_G1M9 -> D-glucose + YCR075C_M9 in the endoplasmic reticulum. YCR075C_ERNG_FLIII_NG_Rot2p_complex ER Glycan trimming III, no gene assigned.
- H2O + YCR075C_M9 -> D-mannose + YCR075C_M8 in the endoplasmic reticulum. YCR075C_ERNG_FLIV_NG_Mns1p_complex ER demanosylation I, no gene assigned.
- H2O + GTP + YCR075C_M8 -> H+ + phosphate + GDP + YCR075C_M8_COP_coated in the endoplasmic reticulum. YCR075C_M8_COPII_TransM_ERGL1B_sec_Sec12p_Sar1p_Sec23p_Sec24p_Bet1p_Bos1p_complex Pre budding complex forming for soluble proteins, no gene assigned.
- 7 H2O + 7 ATP + YCR075C_M9 -> 7 H+ + 7 phosphate + 7 ADP + YCR075C_M9_misf in the endoplasmic reticulum. YCR075C M9 ERAD misfold sec Kar2p complex, no gene assigned.
- YCR075C_M9_misf -> YCR075C_M9_misf_G1 in the endoplasmic reticulum. YCR075C M9 ERAD2B, no gene assigned.
- H2O + YCR075C_M9_misf_G1 -> D-mannose + YCR075C_M9_misf_G2 in the endoplasmic reticulum. YCR075C_M9_ER demanosylation_s_ERAD3A_sec_Mns1p_complex, no gene assigned.
- H2O + YCR075C_M9_misf_G2 -> D-mannose + YCR075C_M9_misf_G3 in the endoplasmic reticulum. YCR075C_M9_ERNG_FL_NG_Htm1p_Pdi1P complex ER demanosylation, no gene assigned.
- YCR075C_M9_misf_G3 -> YCR075C_M9_misf_G4 in the endoplasmic reticulum. YCR075C M9 GPImisfoldII, no gene assigned.
- YCR075C_M9_misf_G4 -> YCR075C_M9_misf_G5 in the endoplasmic reticulum. YCR075C M9 sec Cue1p Ubc6p Ubc7p Hrd1p Hrd3p Der1p complex, no gene assigned.
- YCR075C_M9_misf_G4 -> YCR075C_M9_misf_G5 in the endoplasmic reticulum. YCR075C M9 ERADM2 sec Cue1p Ubc6p Ubc7p Doa10p complex, no gene assigned.
- YCR075C_M9_misf -> YCR075C_M9_misf2 in the endoplasmic reticulum. YCR075C M9 cycle accumulation, no gene assigned.
- 70 H2O + 70 ATP + YCR075C_M9_misf2 -> 70 H+ + 70 phosphate + 70 ADP + YCR075C_M9_misfolding_acc in the endoplasmic reticulum. YCR075C M9 cycle accumulation sec acc kar2p complex, no gene assigned.
- Glucose(3)Mannose(9)GlucoseNAc(2)-PP-dolichol + YCR098C -> dolichyl phosphate + YCR098C_G3M9 in the endoplasmic reticulum. YCR098C_ERNG_NG_OSTC_complex ER N-glycosylation, no gene assigned.
- H2O + YCR098C_G3M9 -> D-glucose + YCR098C_G2M9 in the endoplasmic reticulum. YCR098C_ERNG_FLI_NG_Cwh41p_complex ER Glycan trimming I, no gene assigned.
- H2O + YCR098C_G2M9 -> D-glucose + YCR098C_G1M9 in the endoplasmic reticulum. YCR098C_ERNG_FLII_NG_Rot2p_complex ER Glycan trimming II, no gene assigned.
- H2O + YCR098C_G1M9 -> D-glucose + YCR098C_M9 in the endoplasmic reticulum. YCR098C_ERNG_FLIII_NG_Rot2p_complex ER Glycan trimming III, no gene assigned.
- H2O + YCR098C_M9 -> D-mannose + YCR098C_M8 in the endoplasmic reticulum. YCR098C_ERNG_FLIV_NG_Mns1p_complex ER demanosylation I, no gene assigned.